Purine synthesis in Staphylococcus caprae C87
Subsystem of AGORA2 Staphylococcus caprae C87, a genome-scale metabolic model of Staphylococcus caprae C87, version 2.01. It holds 11 reactions and 12 genes.

reaction | equation | compartment | EC | gene rule | PMID
adenylsuccinate lyase | N6-(1,2-Dicarboxyethyl)-AMP <-> AMP + Fumarate | cytosol | 4.3.2.2 | 435838.3.peg.1380 | -
adenylosuccinate lyase | (S)-2-[5-Amino-1-(5-phospho-D-ribosyl)imidazole-4-carboxamido]succinate <-> 5-Amino-1-(5-Phospho-D-ribosyl)imidazole-4-carboxamide + Fumarate | cytosol | 4.3.2.2 | 435838.3.peg.1380 | -
Phosphoribosylaminoimidazolecarboxamide Formyltransferase | 10-Formyltetrahydrofolate + 5-Amino-1-(5-Phospho-D-ribosyl)imidazole-4-carboxamide <-> 5-Formamido-1-(5-phospho-D-ribosyl)imidazole-4-carboxamide + 5,6,7,8-Tetrahydrofolate | cytosol | 2.1.2.3 | 435838.3.566_12.peg | -
IMP Cyclohydrolase | H2O + IMP <-> 5-Formamido-1-(5-phospho-D-ribosyl)imidazole-4-carboxamide | cytosol | 2.1.2.3, 3.5.4.10 | 435838.3.566_12.peg | -
Glutamine Phosphoribosyldiphosphate Amidotransferase | L-glutamine + H2O + 5-Phospho-alpha-D-ribose 1-diphosphate -> L-glutamate + Diphosphate + 5-Phospho-beta-D-ribosylamine | cytosol | 2.4.2.14 | 435838.3.563.peg | -
phosphoribosylglycinamide synthetase | ATP + Glycine + 5-Phospho-beta-D-ribosylamine -> ADP + N1-(5-Phospho-D-ribosyl)glycinamide + H+ + phosphate | cytosol | 6.3.4.13 | 435838.3.567.peg | -
phosphoribosylglycinamide formyltransferase, irreversible | 10-Formyltetrahydrofolate + N1-(5-Phospho-D-ribosyl)glycinamide -> N2-Formyl-N1-(5-phospho-D-ribosyl)glycinamide + H+ + 5,6,7,8-Tetrahydrofolate | cytosol | 2.1.2.2 | 435838.3.565_3.peg | -
Phosphoribosylformylglycinamidine Synthase | ATP + N2-Formyl-N1-(5-phospho-D-ribosyl)glycinamide + L-glutamine + H2O -> ADP + 2-(Formamido)-N1-(5-phospho-D-ribosyl)acetamidine + L-glutamate + H+ + phosphate | cytosol | 6.3.5.3 | 435838.3.560_7.peg or 435838.3.561_6.peg or 435838.3.562_5.peg | -
phosphoribosylaminoimidazole synthase | ATP + 2-(Formamido)-N1-(5-phospho-D-ribosyl)acetamidine -> ADP + 5-amino-1-(5-phospho-D-ribosyl)imidazole + 2 H+ + phosphate | cytosol | 6.3.3.1 | 435838.3.564_8.peg | -
Phosphoribosylaminoimidazole carboxylase | 5-amino-1-(5-phospho-D-ribosyl)imidazole + ATP + Bicarbonate -> 5-amino-1-(5-phospho-D-ribosyl)imidazole-4-carboxylate + ADP + H+ + phosphate | cytosol | 4.1.1.21 | 435838.3.557_22.peg or 435838.3.558_9.peg | -
phosphoribosylaminoimidazolesuccinocarboxamide synthase | 5-amino-1-(5-phospho-D-ribosyl)imidazole-4-carboxylate + L-aspartate + ATP -> (S)-2-[5-Amino-1-(5-phospho-D-ribosyl)imidazole-4-carboxamido]succinate + ADP + H+ + phosphate | cytosol | 6.3.2.6 | 435838.3.559_10.peg | -